One subsystem of AGORA2 Bacillus cereus VDM006, a genome-scale metabolic model of Bacillus cereus VDM006, version 2.01: 3 reactions and 3 genes.

reaction | equation | compartment | EC | gene rule | PMID
NADH:hydroxylamine oxidoreductase | H2O + NAD+ + Ammonium ⇌ 2 H+ + Hydroxylamine + NADH | cytosol | - | KOW_RS10705 or WP_016114734.1 | -
nitric oxide dioxygenase | NADH + 2 Nitric oxide + 2 O2 → H+ + NAD+ + 2 Nitrate | cytosol | 1.14.12.17 | 1085379.3.1857_87.peg | -
nitric oxide dioxygenase | NADPH + 2 Nitric oxide + 2 O2 → H+ + NADP+ + 2 Nitrate | cytosol | 1.14.12.17 | 1085379.3.1857_87.peg | -

Genes: KOW_RS10705, WP_016114734.1, 1085379.3.1857_87.peg

Subsystem: Nitrogen metabolism